One subsystem of AGORA 1.03 Holdemania filiformis VPI J1-31B-1, DSM 12042, a genome-scale metabolic model of Holdemania filiformis VPI J1-31B-1, DSM 12042: 10 reactions and 7 genes.

1. 3-dehydroquinate synthase, EC 4.2.3.4
   2-Dehydro-3-deoxy-D-arabino-heptonate 7-phosphate -> 3-Dehydroquinate + phosphate  (cytosol)
   Genes: 545696.5.peg.1216

2. 3-dehydroquinate dehydratase, irreversible, EC 4.2.1.10
   3-Dehydroquinate -> 3-Dehydroshikimate + H2O  (cytosol)
   Genes: 545696.5.peg.1252

3. shikimate dehydrogenase, EC 1.1.1.25, 1.1.1.282
   3-Dehydroshikimate + H+ + NADPH <-> NADP+ + Shikimate  (cytosol)
   Genes: 545696.5.peg.1218

4. shikimate kinase, EC 2.7.1.71
   ATP + Shikimate -> ADP + H+ + Shikimate 5-phosphate  (cytosol)
   Genes: 545696.5.peg.1218

5. 3-phosphoshikimate 1-carboxyvinyltransferase, EC 2.5.1.19
   Phosphoenolpyruvate + Shikimate 5-phosphate <-> 5-O-(1-Carboxyvinyl)-3-phosphoshikimate + phosphate  (cytosol)

6. chorismate synthase, EC 4.2.3.5
   5-O-(1-Carboxyvinyl)-3-phosphoshikimate -> chorismate + phosphate  (cytosol)
   Genes: 545696.5.peg.1217

7. chorismate mutase, EC 5.4.99.5
   chorismate -> Prephenate  (cytosol)
   Genes: 545696.5.peg.1213 or 545696.5.peg.2096

8. L-arogenate:2-oxoglutarate aminotransferase
   L-Arogenate + Oxaloacetate <-> L-aspartate(1-) + Prephenate  (cytosol)
   Genes: 545696.5.peg.2196

9. prephenate dehydratase, EC 4.2.1.51, 4.2.1.91
   H+ + Prephenate -> CO2 + H2O + keto-phenylpyruvate  (cytosol)
   Genes: 545696.5.peg.1213

10. Phenylalanine Transaminase, EC 2.6.1.1, 2.6.1.5, 2.6.1.57
   2-Oxoglutarate + L-phenylalanine <-> L-glutamate(1-) + keto-phenylpyruvate  (cytosol)
   Genes: 545696.5.peg.2196

Genes: 545696.5.peg.1213, 545696.5.peg.2096, 545696.5.peg.1217, 545696.5.peg.1216, 545696.5.peg.1252, 545696.5.peg.2196, 545696.5.peg.1218

Subsystem: Phenylalanine metabolism